Methionine and cysteine metabolism in Streptococcus pneumoniae G54
Subsystem of AGORA2 Streptococcus pneumoniae G54, a genome-scale metabolic model of Streptococcus pneumoniae G54, version 2.01. It holds 22 reactions and 26 genes.

- 5 Methyltetrahydropteroyltri L glutamate + S-Adenosyl-L-homocysteine + H+ <-> S-Adenosyl-L-methionine + Tetrahydropteroyltri L glutamate in the cytosol. Methyltransferase (EC 2.1.1.-), encoded by g.1878.peg.1539.
- S-Adenosyl-L-homocysteine + H2O <-> Adenosine + L-homocysteine in the cytosol. Adenosylhomocysteinase (EC 3.3.1.1), encoded by g.1878.peg.214.
- O-Acetyl-L-homoserine + Reduced thioredoxin + thiosulfate(2-) <-> Acetate + H+ + L-homocysteine + Sulfite + Oxidized thioredoxin in the cytosol. O-Acetyl-L-homoserine acetate-lyase (EC 2.5.1.49), encoded by 512566.5.peg.1168 or 512566.5.peg.1169.
- O-Acetyl-L-serine + Reduced thioredoxin + thiosulfate(2-) <-> Acetate + L-cysteine + H+ + Sulfite + Oxidized thioredoxin in the cytosol. cysteine synthase (Thiosulfate) (EC 2.5.1.47), encoded by 512566.5.peg.2206.
- L-cysteine + H2O -> Hydrogen sulfide + Ammonium + Pyruvate in the cytosol. Cysteine Desulfhydrase (EC 4.4.1.1), encoded by g.1878.peg.1327.
- O-Acetyl-L-homoserine + Hydrogen sulfide -> Acetate + H+ + L-homocysteine in the cytosol. O-acetylhomoserine (thiol)-lyase (EC 2.5.1.49), encoded by 512566.5.1168.peg or 512566.5.1169.peg.
- L-homocysteine + L-serine -> L-cystathionine + H2O in the cytosol. Cystathionine Beta-Synthase (EC 4.2.1.22), encoded by 512566.5.2206_5.peg.
- L-cystathionine + H2O -> L-homocysteine + Ammonium + Pyruvate in the cytosol. cystathionine b-lyase (EC 4.4.1.8), encoded by 512566.5.1514_18.peg or 512566.5.651_18.peg.
- 5 Methyltetrahydropteroyltri L glutamate + L-homocysteine -> L-methionine + Tetrahydropteroyltri L glutamate in the cytosol. 5 methyltetrahydropteroyltriglutamate homocysteine S methyltransferase (EC 2.1.1.14), encoded by 512566.5.556_18.peg.
- ATP + H2O + L-methionine -> S-Adenosyl-L-methionine + phosphate + Diphosphate in the cytosol. Methionine Adenosyltransferase (EC 2.5.1.6), encoded by g.1878.peg.1613.
- L-Methionine Sulfoxide + Reduced thioredoxin <-> H2O + L-methionine + Oxidized thioredoxin in the cytosol. L-methionine-S-oxide reductase, reversible (EC 1.8.4.13, 1.8.4.14), encoded by g.1878.peg.1832 or g.1878.peg.443.
- L-cysteine + O-Succinyl-L-homoserine <-> L-cystathionine + H+ + Succinate in the cytosol. O-succinylhomoserine lyase reversible (EC 4.2.99.9), encoded by 512566.5.peg.1515.
- O-Acetyl-L-serine + Hydrogen sulfide -> Acetate + L-cysteine + H+ in the cytosol. cysteine synthase (EC 2.5.1.47), encoded by 512566.5.2206_5.peg.
- O-Acetyl-L-homoserine + L-cysteine -> Acetate + L-cystathionine + H+ in the cytosol. O-Acetyl-L-homoserine succinate-lyase (adding cysteine) (EC 2.5.1.48), encoded by 512566.5.1515.peg.
- Hydrogen sulfide + O-Succinyl-L-homoserine -> H+ + L-homocysteine + Succinate in the cytosol. O-succinylhomoserine lyase (H2S), irreversible (EC 4.2.99.9), encoded by 512566.5.peg.1515.
- S-Adenosyl-L-homocysteine + H2O <-> Adenine + S-Ribosyl-L-homocysteine in the cytosol. S-adenosylhomocysteine nucleosidase reversible (EC 3.2.2.9), encoded by g.1878.peg.2162 and g.1878.peg.2162.
- S-Ribosyl-L-homocysteine -> 4,5-dihydroxy-2,3-pentanedione + L-homocysteine in the cytosol. S-ribosylhomocysteine cleavage enzyme (EC 4.4.1.21), encoded by g.1878.peg.1602.
- L-homoserine + Succinyl-CoA -> CoA + O-Succinyl-L-homoserine in the cytosol. homoserine O-succinyltransferase (EC 2.3.1.46), encoded by 512566.5.1570.peg.
- H2O + O-Succinyl-L-homoserine -> 2-Oxobutanoate + H+ + Ammonium + Succinate in the cytosol. O-succinylhomoserine lyase (elimination), encoded by g.1878.peg.99.
- 3-Mercaptolactate + NAD+ <-> H+ + 3-mercaptopyruvate + NADH in the cytosol. 3-Mercaptolactate:NAD+ Oxidoreductase (EC 1.1.1.27), encoded by g.1878.peg.464.
- Acetyl-CoA + L-serine -> O-Acetyl-L-serine + CoA in the cytosol. Serine acetyltransferase (EC 2.3.1.30), encoded by 512566.5.2079_3.peg or 512566.5.559_1.peg.
- L-serine -> Ammonium + Pyruvate in the cytosol. L-Serine Ammonia-Lyase Ec:4.3.1.17, encoded by g.1878.peg.279 and g.1878.peg.604.